Reactions with no subsystem in Helicobacter pylori oki673 (part 2 of 2)
Subsystem of Helicobacter_pylori_oki673_SEED_model (emmamglass/reconstructor), a genome-scale metabolic model of Helicobacter pylori oki673. It holds 274 reactions and 156 genes.

reaction | equation | compartment | EC | gene rule | PMID
diacylglycerol kinase (n-C18:1) | ATP + 1,2-Diacyl-sn-glycerol dioctadec-11-enoyl <-> ADP + 1,2-dioctadec-11-enoyl-sn-glycerol 3-phosphate | cytosol_0 | 2.7.1.107 | fig|1382925.3.peg.724 | -
CDP-diacylglycerol synthetase (n-C18:1) | CTP + 1,2-dioctadec-11-enoyl-sn-glycerol 3-phosphate <-> PPi + H+ + CDP-1,2-dioctadec-11-enoylglycerol | cytosol_0 | 2.7.7.41 | fig|1382925.3.peg.239 | -
CDP-Diacylglycerol pyrophostatase (n-C18:1) | H2O + CDP-1,2-dioctadec-11-enoylglycerol -> CMP + H+ + 1,2-dioctadec-11-enoyl-sn-glycerol 3-phosphate | cytosol_0 | 3.6.1.26 | fig|1382925.3.peg.910 | -
Phosphatidylglycerol synthase (n-C18:1) | Glycerol-3-phosphate + CDP-1,2-dioctadec-11-enoylglycerol <-> CMP + Phosphatidylglycerophosphate dioctadec-11-enoyl | cytosol_0 | 2.7.8.5 | fig|1382925.3.peg.455 | -
phosphatidylglycerol phosphate phosphatase (n-C18:1) | H2O + Phosphatidylglycerophosphate dioctadec-11-enoyl -> Phosphate + H+ + Phosphatidylglycerol dioctadec-11-enoyl | cytosol_0 | 3.1.3.27 | fig|1382925.3.peg.764 | -
Phosphatidylserine syntase (n-C18:1) | L-Serine + CDP-1,2-dioctadec-11-enoylglycerol -> CMP + 2 H+ + phosphatidylserine dioctadec-11-enoyl | cytosol_0 | 2.7.8.8 | fig|1382925.3.peg.400 | -
Phosphatidylserine decarboxylase (n-C18:1) | 2 H+ + phosphatidylserine dioctadec-11-enoyl <-> CO2 + phosphatidylethanolamine dioctadec-11-enoyl | cytosol_0 | 4.1.1.65 | fig|1382925.3.peg.1388 | -
diacylglycerol kinase (n-C16:0) | ATP + 1,2-Diacyl-sn-glycerol dihexadecanoyl <-> ADP + 1,2-dihexadecanoyl-sn-glycerol 3-phosphate | cytosol_0 | 2.7.1.107 | fig|1382925.3.peg.724 | -
CDP-diacylglycerol synthetase (n-C16:0) | CTP + 1,2-dihexadecanoyl-sn-glycerol 3-phosphate <-> PPi + H+ + CDP-1,2-dihexadecanoylglycerol | cytosol_0 | 2.7.7.41 | fig|1382925.3.peg.239 | -
Phosphatidylglycerol synthase (n-C16:0) | Glycerol-3-phosphate + CDP-1,2-dihexadecanoylglycerol <-> CMP + Phosphatidylglycerophosphate dihexadecanoyl | cytosol_0 | 2.7.8.5 | fig|1382925.3.peg.455 | -
phosphatidylglycerol phosphate phosphatase (n-C16:0) | H2O + Phosphatidylglycerophosphate dihexadecanoyl -> Phosphate + H+ + Phosphatidylglycerol dihexadecanoyl | cytosol_0 | 3.1.3.27 | fig|1382925.3.peg.764 | -
CDP-Diacylglycerol pyrophostatase (n-C16:0) | H2O + CDP-1,2-dihexadecanoylglycerol -> CMP + H+ + 1,2-dihexadecanoyl-sn-glycerol 3-phosphate | cytosol_0 | 3.6.1.26 | fig|1382925.3.peg.910 | -
Phosphatidylserine syntase (n-C16:0) | L-Serine + CDP-1,2-dihexadecanoylglycerol -> CMP + 2 H+ + phosphatidylserine dihexadecanoyl | cytosol_0 | 2.7.8.8 | fig|1382925.3.peg.400 | -
Phosphatidylserine decarboxylase (n-C16:0) | 2 H+ + phosphatidylserine dihexadecanoyl <-> CO2 + phosphatidylethanolamine dihexadecanoyl | cytosol_0 | 4.1.1.65 | fig|1382925.3.peg.1388 | -
14-methyl-trans-pentadec-2-enoyl-ACP:NAD+ oxidoreductase (A-specific) | NADH + H+ + 14-methyl-trans-pentadec-2-enoyl-ACP -> NAD + 14-methyl-pentadecanoyl-ACP | cytosol_0 | 1.3.1.0 | fig|1382925.3.peg.218 | -
Undecaprenyl-diphospho-N-acetylmuramoyl-(N-acetylglucosamine)- | ATP + NH3 + Undecaprenyl-diphospho-N-acetylmuramoyl-(N-acetylglucosamine)-L-alanyl-D-glutamyl-L-lysyl-D-alanyl-D-alanine -> ADP + Phosphate + H+ + Undecaprenyl-diphospho-N-acetylmuramoyl-(N-acetylglucosamine)-L-alanyl-D-glutaminyl-L-lysyl-D-alanyl-D-alanine | cytosol_0 | 6.3.1.2 | fig|1382925.3.peg.564 | -
10-methyl-trans-undec-2-enoyl-ACP:NAD+ oxidoreductase (A-specific) | NADH + H+ + 10-methyl-trans-undec-2-enoyl-ACP -> NAD + 10-methyl-undecanoyl-ACP | cytosol_0 | 1.3.1.0 | fig|1382925.3.peg.218 | -
10-methyl-undecanoyl-ACP:malonyl-[acyl-carrier-protein] C-acyltransferase (decarboxylating) | Malonyl-acyl-carrierprotein- + 10-methyl-undecanoyl-ACP -> CO2 + ACP + 12-methyl-3-oxo-tridecanoyl-ACP | cytosol_0 | 2.3.1.0 | fig|1382925.3.peg.582 and fig|1382925.3.peg.225 | -
6-methyl-trans-hept-2-enoyl-ACP:NAD+ oxidoreductase (A-specific) | NADH + H+ + 6-methyl-trans-hept-2-enoyl-ACP -> NAD + 6-methyl-heptanoyl-ACP | cytosol_0 | 1.3.1.0 | fig|1382925.3.peg.218 | -
6-methyl-heptanoyl-ACP:malonyl-[acyl-carrier-protein] C-acyltransferase (decarboxylating) | Malonyl-acyl-carrierprotein- + 6-methyl-heptanoyl-ACP -> CO2 + ACP + 8-methyl-3-oxo-nonanoyl-ACP | cytosol_0 | 2.3.1.0 | fig|1382925.3.peg.582 and fig|1382925.3.peg.225 | -
guanylate kinase (GMP:dATP) | H+ + dATP + GMP <-> GDP + dADP | cytosol_0 | - | fig|1382925.3.peg.348 | -
rxn03282 | NAD + 5beta-Cholestane-3alpha,7alpha,26-triol <-> NADH + H+ + 3alpha,7alpha-Dihydroxy-5beta-cholestan-26-al | cytosol_0 | 1.1.1.1 | fig|1382925.3.peg.1116 | -
RNA transcription | -> RNA transcription | cytosol_0 | - | unknown genes and fig|1382925.3.peg.1536 and unknown gene and fig|1382925.3.peg.105 and fig|1382925.3.peg.688 and fig|1382925.3.peg.1464 and unknown gene and fig|1382925.3.peg.1216 and fig|1382925.3.peg.1216 and unknown genes and fig|1382925.3.peg.1320 | -
N-Methylhexanamide amidohydrolase | H2O + N-Methylhexanamide <-> Methanamine + Hexanoate | cytosol_0 | 3.5.1.39 | fig|1382925.3.peg.986 | -
formaldehyde:NAD+ oxidoreductase (mycothiol-formylating) | NAD + Formaldehyde + Mycothiol <-> NADH + H+ + S-Formylmycothiol | cytosol_0 | 1.2.1.-, 1.2.1.66 | fig|1382925.3.peg.1209 | -
aminopeptidase | H2O + Ala-Leu -> L-Alanine + L-Leucine | cytosol_0 | 3.4.13.18 | fig|1382925.3.peg.1326 or fig|1382925.3.peg.593 | -
Secondary_alcohol:NAD+ oxidoreductase | NAD + Secondary alcohol <-> NADH + H+ + Ketone | cytosol_0 | 1.1.1.1 | fig|1382925.3.peg.1116 | -
Protein biosynthesis | -> Protein biosynthesis | cytosol_0 | - | fig|1382925.3.peg.1009 and fig|1382925.3.peg.585 and fig|1382925.3.peg.574 and fig|1382925.3.peg.430 and fig|1382925.3.peg.223 and fig|1382925.3.peg.1322 and fig|1382925.3.peg.566 and fig|1382925.3.peg.1340 and unknown gene and fig|1382925.3.peg.141 and fig|1382925.3.peg.1167 and fig|1382925.3.peg.144 and fig|1382925.3.peg.1261 and fig|1382925.3.peg.1346 and fig|1382925.3.peg.1220 and fig|1382925.3.peg.1336 and fig|1382925.3.peg.1339 and fig|1382925.3.peg.1215 and fig|1382925.3.peg.1328 and fig|1382925.3.peg.479 and fig|1382925.3.peg.1210 and fig|1382925.3.peg.1224 and unknown gene and fig|1382925.3.peg.100 and fig|1382925.3.peg.1324 and fig|1382925.3.peg.1343 and fig|1382925.3.peg.1066 and fig|1382925.3.peg.1337 and fig|1382925.3.peg.1268 and fig|1382925.3.peg.346 and fig|1382925.3.peg.806 and fig|1382925.3.peg.1276 and fig|1382925.3.peg.1219 and unknown gene and fig|1382925.3.peg.1341 and fig|1382925.3.peg.1463 and fig|1382925.3.peg.684 and fig|1382925.3.peg.1006 and fig|1382925.3.peg.1321 and fig|1382925.3.peg.1342 and fig|1382925.3.peg.871 and fig|1382925.3.peg.1065 and fig|1382925.3.peg.204 and fig|1382925.3.peg.1345 and fig|1382925.3.peg.1154 and fig|1382925.3.peg.1266 and fig|1382925.3.peg.54 and fig|1382925.3.peg.1214 and fig|1382925.3.peg.1169 and fig|1382925.3.peg.1332 and fig|1382925.3.peg.47 and fig|1382925.3.peg.1330 and fig|1382925.3.peg.1053 and fig|1382925.3.peg.1163 and fig|1382925.3.peg.325 and fig|1382925.3.peg.1335 and fig|1382925.3.peg.924 and fig|1382925.3.peg.1433 and fig|1382925.3.peg.91 and fig|1382925.3.peg.326 and fig|1382925.3.peg.143 and fig|1382925.3.peg.1329 and fig|1382925.3.peg.1344 and fig|1382925.3.peg.1333 and fig|1382925.3.peg.1331 and fig|1382925.3.peg.101 and fig|1382925.3.peg.1319 and fig|1382925.3.peg.642 and fig|1382925.3.peg.751 and fig|1382925.3.peg.994 and unknown gene and fig|1382925.3.peg.1338 and fig|1382925.3.peg.1334 and fig|1382925.3.peg.1500 and fig|1382925.3.peg.542 and unknown gene and fig|1382925.3.peg.1323 | -
fumarate reductase | Fumarate + 2-Demethylmenaquinol 8 <-> Succinate + 2-Demethylmenaquinone 8 | cytosol_0 | 1.3.99.1 | unknown gene and fig|1382925.3.peg.215 and unknown genes | -
fumarate reductase | Fumarate + Menaquinol 8 <-> Succinate + Menaquinone 8 | cytosol_0 | 1.3.99.1 | unknown gene and fig|1382925.3.peg.215 and unknown genes | -
Malate dehydrogenase (menaquinone 8 as acceptor) | L-Malate + Menaquinone 8 -> Oxaloacetate + Menaquinol 8 | cytosol_0 | 1.1.99.16 | fig|1382925.3.peg.103 | -
S-adenosylmethione:2-demethylmenaquinone methyltransferase | 2-Demethylmenaquinone 8 + S-Adenosyl-L-methionine -> S-Adenosyl-homocysteine + Menaquinone 8 + H+ | cytosol_0 | - | unknown gene | -
S Adenosyl L methionine unsaturated phospholipid methyltransferase methenylating | S-Adenosyl-L-methionine + Phospholipid olefinic fatty acid <-> S-Adenosyl-homocysteine + H+ + Phospholipid methylene fatty acid | cytosol_0 | 2.1.1.16 | fig|1382925.3.peg.1503 | -
S-adenosylmethione:2-demthylmenaquinone methyltransferase (menaquinone 7) | S-Adenosyl-homocysteine + Menaquinone 7 + H+ -> 2dmmq7 + S-Adenosyl-L-methionine | cytosol_0 | - | unknown gene | -
Biotin synthase | S-Adenosyl-L-methionine + S + Dethiobiotin -> L-Methionine + H+ + BIOT + 5'-Deoxyadenosine | cytosol_0 | 2.8.1.6 | fig|1382925.3.peg.1415 | -
Biotin sulfoxide reductase | NADH + H+ + d-biotin d-sulfoxide <-> H2O + NAD + BIOT | cytosol_0 | - | fig|1382925.3.peg.1061 | -
1 4 dihydroxy 2 naphthoate octaprenyltransferase | 2dmmq7 + CO2 + H+ + NADH + PPi -> all-trans-Heptaprenyl diphosphate + NAD + 1-4-Dihydroxy-2-naphthoate | cytosol_0 | - | unknown gene | -
O-Succinylbenzoyl-CoA 1,4-dihydroxy-2-naphthoate-lyase | 1-4-Dihydroxy-2-naphthoate + CoA -> Succinylbenzoyl-CoA | cytosol_0 | 4.1.3.36 | unknown gene | -
rxn12008 | all-trans-Heptaprenyl diphosphate + Isopentenyldiphosphate -> PPi + H+ + Farnesylfarnesylgeraniol | cytosol_0 | 2.5.1.- | unknown gene | -
isohexadecanoyl-Diacylglycerol kinase | ATP + 1,2-Diisohexadecanoyl-sn-glycerol <-> ADP + 1,2-diisohexadecanoyl-sn-glycerol 3-phosphate | cytosol_0 | 2.7.1.107 | fig|1382925.3.peg.724 | -
isohexadecanoyl-phosphatidate cytidylyltransferase | CTP + 1,2-diisohexadecanoyl-sn-glycerol 3-phosphate <-> PPi + H+ + CDP-1,2-diisohexadecanoylglycerol | cytosol_0 | 2.7.7.41 | fig|1382925.3.peg.239 | -
isohexadecanoyl-CDPdiacylglycerol-serine O-phosphatidyltransferase | L-Serine + CDP-1,2-diisohexadecanoylglycerol -> CMP + 2 H+ + Diisohexadecanoylphosphatidylserine | cytosol_0 | 2.7.8.8 | fig|1382925.3.peg.400 | -
isohexadecanoyl-phosphatidylserine decarboxylase | 2 H+ + Diisohexadecanoylphosphatidylserine <-> CO2 + Diisohexadecanoylphosphatidylethanolamine | cytosol_0 | 4.1.1.65 | fig|1382925.3.peg.1388 | -
isohexadecanoyl-CDPdiacylglycerol:sn-glycerol-3-phosphate 3-phosphatidyltransferase | Glycerol-3-phosphate + CDP-1,2-diisohexadecanoylglycerol <-> CMP + Diisohexadecanoylphosphatidylglycerophosphate | cytosol_0 | 2.7.8.5 | fig|1382925.3.peg.455 | -
isohexadecanoyl-Phosphatidylglycerophosphate phosphohydrolase | H2O + Diisohexadecanoylphosphatidylglycerophosphate -> Phosphate + H+ + Diisohexadecanoylphosphatidylglycerol | cytosol_0 | 3.1.3.27 | fig|1382925.3.peg.764 | -
diacylglycerol kinase (n-C18:0) | ATP + 1,2-Diacyl-sn-glycerol dioctadecanoyl <-> ADP + 1,2-dioctadecanoyl-sn-glycerol 3-phosphate | cytosol_0 | 2.7.1.107 | fig|1382925.3.peg.724 | -
CDP-diacylglycerol synthetase (n-C18:0) | CTP + 1,2-dioctadecanoyl-sn-glycerol 3-phosphate <-> PPi + H+ + CDP-1,2-dioctadecanoylglycerol | cytosol_0 | 2.7.7.41 | fig|1382925.3.peg.239 | -
Phosphatidylserine syntase (n-C18:0) | L-Serine + CDP-1,2-dioctadecanoylglycerol -> CMP + 2 H+ + phosphatidylserine dioctadecanoyl | cytosol_0 | 2.7.8.8 | fig|1382925.3.peg.400 | -
Phosphatidylserine decarboxylase (n-C18:0) | 2 H+ + phosphatidylserine dioctadecanoyl <-> CO2 + phosphatidylethanolamine dioctadecanoyl | cytosol_0 | 4.1.1.65 | fig|1382925.3.peg.1388 | -
Phosphatidylglycerol synthase (n-C18:0) | Glycerol-3-phosphate + CDP-1,2-dioctadecanoylglycerol <-> CMP + Phosphatidylglycerophosphate dioctadecanoyl | cytosol_0 | 2.7.8.5 | fig|1382925.3.peg.455 | -
phosphatidylglycerol phosphate phosphatase (n-C18:0) | H2O + Phosphatidylglycerophosphate dioctadecanoyl -> Phosphate + H+ + Phosphatidylglycerol dioctadecanoyl | cytosol_0 | 3.1.3.27 | fig|1382925.3.peg.764 | -
CDP-Diacylglycerol pyrophostatase (n-C18:0) | H2O + CDP-1,2-dioctadecanoylglycerol <-> CMP + H+ + 1,2-dioctadecanoyl-sn-glycerol 3-phosphate | cytosol_0 | 3.6.1.26 | fig|1382925.3.peg.910 | -
UDPglucosamine 4-epimerase | UDP-glucosamine <-> UDP-galactosamine | cytosol_0 | 5.1.3.16 | fig|1382925.3.peg.1108 | -
3-Oxooctodecanoyl-ACP:malonyl-[acyl-carrier-protein] C-acyltransferase (decarboxylating) | hexadecanoyl-acp + Malonyl-acyl-carrierprotein- -> CO2 + ACP + 3-Oxooctodecanoyl-ACP | cytosol_0 | 2.3.1.0 | fig|1382925.3.peg.582 and fig|1382925.3.peg.225 | -
rxn04132 | H2O + 5-Hydroxyisourate -> CO2 + H+ + (R)-Allantoin | cytosol_0 | - | unknown gene | -
ATP:viomycin O-phosphotransferase | ATP + Viomycin <-> ADP + H+ + O-Phosphoviomycin | cytosol_0 | 2.7.1.103 | fig|1382925.3.peg.724 | -
anteisopentadecanoyl-Diacylglycerol kinase | ATP + 1,2-Dianteisopentadecanoyl-sn-glycerol <-> ADP + 1,2-dianteisopentadecanoyl-sn-glycerol 3-phosphate | cytosol_0 | 2.7.1.107 | fig|1382925.3.peg.724 | -
anteisopentadecanoyl-phosphatidate cytidylyltransferase | CTP + 1,2-dianteisopentadecanoyl-sn-glycerol 3-phosphate <-> PPi + H+ + CDP-1,2-dianteisopentadecanoylglycerol | cytosol_0 | 2.7.7.41 | fig|1382925.3.peg.239 | -
anteisopentadecanoyl-CDPdiacylglycerol-serine O-phosphatidyltransferase | L-Serine + CDP-1,2-dianteisopentadecanoylglycerol -> CMP + 2 H+ + Dianteisopentadecanoylphosphatidylserine | cytosol_0 | 2.7.8.8 | fig|1382925.3.peg.400 | -
anteisopentadecanoyl-phosphatidylserine decarboxylase | 2 H+ + Dianteisopentadecanoylphosphatidylserine <-> CO2 + Dianteisopentadecanoylphosphatidylethanolamine | cytosol_0 | 4.1.1.65 | fig|1382925.3.peg.1388 | -
anteisopentadecanoyl-CDPdiacylglycerol:sn-glycerol-3-phosphate 3-phosphatidyltransferase | Glycerol-3-phosphate + CDP-1,2-dianteisopentadecanoylglycerol <-> CMP + Dianteisopentadecanoylphosphatidylglycerophosphate | cytosol_0 | 2.7.8.5 | fig|1382925.3.peg.455 | -
anteisopentadecanoyl-Phosphatidylglycerophosphate phosphohydrolase | H2O + Dianteisopentadecanoylphosphatidylglycerophosphate -> Phosphate + H+ + Dianteisopentadecanoylphosphatidylglycerol | cytosol_0 | 3.1.3.27 | fig|1382925.3.peg.764 | -
D glucose aldose ketose isomerase | D-Glucose <-> D-Fructose | cytosol_0 | 5.3.1.5 | fig|1382925.3.peg.1184 | -
D mannose 6 phosphate aldose ketose isomerase | D-mannose-6-phosphate <-> D-fructose-6-phosphate | cytosol_0 | 5.3.1.8 | fig|1382925.3.peg.1585 | -
D glucose 6 phosphate aldose ketose isomerase | D-glucose-6-phosphate <-> D-fructose-6-phosphate | cytosol_0 | 5.3.1.9 | fig|1382925.3.peg.1184 | -
ATP:protein-L-histidine N(pi)-phosphotransferase | ATP + Protein histidine <-> ADP + H+ + Protein N-pros-phosphohistidine | cytosol_0 | 2.7.13.1 | fig|1382925.3.peg.939 | -
L-Serine hydro-lyase (adding homocysteine) | L-Serine + Selenohomocysteine <-> H2O + Selenocystathionine | cytosol_0 | 4.2.1.22 | fig|1382925.3.peg.126 | -
rxn06750 | CMP-N-acetylneuraminate + GM2 <-> CMP + H+ + GD2 | cytosol_0 | 2.4.99.8 | fig|1382925.3.peg.962 | -
Acyl-CoA hydrolase | H2O + Acyl-CoA <-> CoA + Carboxylic acid + 2 H+ | cytosol_0 | 3.1.2.18, 3.1.2.19, 3.1.2.20 | fig|1382925.3.peg.929 | -
rxn07056 | H2O + Amide <-> NH3 + Carboxylic acid | cytosol_0 | 3.5.1.1, 3.5.1.12, 3.5.1.19 | fig|1382925.3.peg.787 | -
4-methyl-trans-pent-2-enoyl-ACP:NAD+ oxidoreductase (A-specific) | NADH + H+ + 4-methyl-trans-pent-2-enoyl-ACP -> NAD + 4-methyl-pentanoyl-ACP | cytosol_0 | 1.3.1.0 | fig|1382925.3.peg.218 | -
4-methyl-pentanoyl-ACP:malonyl-[acyl-carrier-protein] C-acyltransferase (decarboxylating) | Malonyl-acyl-carrierprotein- + 4-methyl-pentanoyl-ACP -> CO2 + ACP + 6-methyl-3-oxo-heptanoyl-ACP | cytosol_0 | 2.3.1.0 | fig|1382925.3.peg.225 and fig|1382925.3.peg.582 | -
12-methyl-trans-tridec-2-enoyl-ACP:NAD+ oxidoreductase (A-specific) | NADH + H+ + 12-methyl-trans-tridec-2-enoyl-ACP -> NAD + 12-methyl-tridecanoyl-ACP | cytosol_0 | 1.3.1.0 | fig|1382925.3.peg.218 | -
12-methyl-tridecanoyl-ACP:malonyl-[acyl-carrier-protein] C-acyltransferase (decarboxylating) | Malonyl-acyl-carrierprotein- + 12-methyl-tridecanoyl-ACP -> CO2 + ACP + 14-methyl-3-oxo-pentadecanoyl-ACP | cytosol_0 | 2.3.1.0 | fig|1382925.3.peg.582 and fig|1382925.3.peg.225 | -
[Protein]-L-serine epimerase | Protein serine <-> [Protein]-D-serine | cytosol_0 | 5.1.1.16 | fig|1382925.3.peg.572 | -
cyclic 2,3-diphosphoglycerate synthase | ATP + DPG <-> ADP + Phosphate + H+ + cDPG | cytosol_0 | 4.6.1.- | fig|1382925.3.peg.452 | -
CMP N acetylneuraminate alpha N acetylneuraminyl 2 3 beta D galactoside alpha 2 8 N acetylneuraminyltransferase | CMP-N-acetylneuraminate + alpha-N-Acetylneuraminyl-2,3-beta-D-galactosyl-R <-> CMP + H+ + alpha-N-Acetylneuraminyl-2,8-alpha-N-acetylneuraminyl-2,3-beta-D- galactosyl-R | cytosol_0 | 2.4.99.8 | fig|1382925.3.peg.962 | -
Lysolecithin 2,3-acylmutase | 3-Lysolecithin <-> 2-Lysolecithin | cytosol_0 | 5.4.1.1 | fig|1382925.3.peg.90 | -
UDPgalactose D galactosyl 1 4 beta D glucosyl R beta 1 3 galactosyltransferase | UDP-galactose + D-Galactosyl-1,4-beta-D-glucosyl-R <-> UDP + D-Galactosyl-1,3-beta-D-galactosyl-1,4-beta-D-glucosyl-R | cytosol_0 | 2.4.1.179 | fig|1382925.3.peg.906 | -
diacylglycerol kinase (n-C12:0) | ATP + 1,2-Diacyl-sn-glycerol didodecanoyl <-> ADP + 1,2-didodecanoyl-sn-glycerol 3-phosphate | cytosol_0 | 2.7.1.107 | fig|1382925.3.peg.724 | -
CDP-diacylglycerol synthetase (n-C12:0) | CTP + 1,2-didodecanoyl-sn-glycerol 3-phosphate <-> PPi + H+ + CDP-1,2-didodecanoylglycerol | cytosol_0 | 2.7.7.41 | fig|1382925.3.peg.239 | -
Phosphatidylserine syntase (n-C12:0) | L-Serine + CDP-1,2-didodecanoylglycerol -> CMP + 2 H+ + phosphatidylserine didodecanoyl | cytosol_0 | 2.7.8.8 | fig|1382925.3.peg.400 | -
Phosphatidylserine decarboxylase (n-C12:0) | 2 H+ + phosphatidylserine didodecanoyl <-> CO2 + phosphatidylethanolamine didodecanoyl | cytosol_0 | 4.1.1.65 | fig|1382925.3.peg.1388 | -
CDP-Diacylglycerol pyrophostatase (n-C12:0) | H2O + CDP-1,2-didodecanoylglycerol -> CMP + H+ + 1,2-didodecanoyl-sn-glycerol 3-phosphate | cytosol_0 | 3.6.1.26 | fig|1382925.3.peg.910 | -
Phosphatidylglycerol synthase (n-C12:0) | Glycerol-3-phosphate + CDP-1,2-didodecanoylglycerol <-> CMP + Phosphatidylglycerophosphate didodecanoyl | cytosol_0 | 2.7.8.5 | fig|1382925.3.peg.455 | -
phosphatidylglycerol phosphate phosphatase (n-C14:0) | H2O + Phosphatidylglycerophosphate didodecanoyl -> Phosphate + H+ + Phosphatidylglycerol didodecanoyl | cytosol_0 | 3.1.3.27 | fig|1382925.3.peg.764 | -
Aminoacyl-tRNA aminoacylhydrolase | H2O + N-Substituted aminoacyl-tRNA <-> H+ + tRNA + N-Substituted amino acid | cytosol_0 | 3.1.1.29 | fig|1382925.3.peg.551 | -
8-methyl-trans-non-2-enoyl-ACP:NAD+ oxidoreductase (A-specific) | NADH + H+ + 8-methyl-trans-non-2-enoyl-ACP -> NAD + 8-methyl-nonanoyl-ACP | cytosol_0 | 1.3.1.0 | fig|1382925.3.peg.218 | -
8-methyl-nonanoyl-ACP:malonyl-[acyl-carrier-protein] C-acyltransferase (decarboxylating) | Malonyl-acyl-carrierprotein- + 8-methyl-nonanoyl-ACP -> CO2 + ACP + 10-methyl-3-oxo-undecanoyl-ACP | cytosol_0 | 2.3.1.0 | fig|1382925.3.peg.225 and fig|1382925.3.peg.582 | -
Undecaprenyl-diphospho-N-acetylmuramoyl-(N-acetylglucosamine)- | ATP + NH3 + Undecaprenyl-diphospho-N-acetylmuramoyl--N-acetylglucosamine-L-ala-D-glu-meso-2-6-diaminopimeloyl-D-ala-D-ala -> ADP + Phosphate + H+ + Undecaprenyl-diphospho-N-acetylmuramoyl-(N-acetylglucosamine)-L-alanyl-D-glutaminyl-meso-2,6-diaminopimeloyl-D-alanyl-D-alanine | cytosol_0 | 6.3.1.2 | fig|1382925.3.peg.564 | -
adenylate kinase (Inorganic triphosphate) | AMP + Triphosphate <-> ADP + PPi | cytosol_0 | - | fig|1382925.3.peg.643 | -
rxn04133 | H2O + 5-Hydroxyisourate -> CO2 + H+ + Allantoin | cytosol_0 | - | unknown gene | -
Acetamide amidohydrolase | H2O + Acetamide -> NH3 + Acetate | cytosol_0 | 3.5.1.4 | fig|1382925.3.peg.323 | -
hydrogen peroxide reductase (thioredoxin) | H2O2 + trdrd -> 2 H2O + trdox | cytosol_0 | 1.11.1.- | fig|1382925.3.peg.863 or fig|1382925.3.peg.1476 | -
trans-Octodec-2-enoyl-ACP:NAD+ oxidoreductase (A-specific) | NADH + H+ + trans-Octodec-2-enoyl-ACP -> NAD + Octodecanoyl-ACP | cytosol_0 | 1.3.1.0 | fig|1382925.3.peg.218 | -
FADH2 NAD plus oxidoreductase | NADH + FAD + 2 H+ <-> NAD + FADH2 | cytosol_0 | 1.5.1.37 | fig|1382925.3.peg.1529 | -
isotetradecanoyl-Diacylglycerol kinase | ATP + 1,2-Diisotetradecanoyl-sn-glycerol <-> ADP + 1,2-diisotetradecanoyl-sn-glycerol 3-phosphate | cytosol_0 | 2.7.1.107 | fig|1382925.3.peg.724 | -
isotetradecanoyl-phosphatidate cytidylyltransferase | CTP + 1,2-diisotetradecanoyl-sn-glycerol 3-phosphate <-> PPi + H+ + CDP-1,2-diisotetradecanoylglycerol | cytosol_0 | 2.7.7.41 | fig|1382925.3.peg.239 | -
isotetradecanoyl-CDPdiacylglycerol-serine O-phosphatidyltransferase | L-Serine + CDP-1,2-diisotetradecanoylglycerol -> CMP + 2 H+ + Diisotetradecanoylphosphatidylserine | cytosol_0 | 2.7.8.8 | fig|1382925.3.peg.400 | -
isotetradecanoyl-phosphatidylserine decarboxylase | 2 H+ + Diisotetradecanoylphosphatidylserine <-> CO2 + Diisotetradecanoylphosphatidylethanolamine | cytosol_0 | 4.1.1.65 | fig|1382925.3.peg.1388 | -
isotetradecanoyl-CDPdiacylglycerol:sn-glycerol-3-phosphate 3-phosphatidyltransferase | Glycerol-3-phosphate + CDP-1,2-diisotetradecanoylglycerol <-> CMP + Diisotetradecanoylphosphatidylglycerophosphate | cytosol_0 | 2.7.8.5 | fig|1382925.3.peg.455 | -
isotetradecanoyl-Phosphatidylglycerophosphate phosphohydrolase | H2O + Diisotetradecanoylphosphatidylglycerophosphate -> Phosphate + H+ + Diisotetradecanoylphosphatidylglycerol | cytosol_0 | 3.1.3.27 | fig|1382925.3.peg.764 | -
rxn06759 | CMP-N-acetylneuraminate + GM1 <-> CMP + H+ + GD1b | cytosol_0 | 2.4.99.8 | fig|1382925.3.peg.962 | -
diacylglycerol kinase (n-C14:0) | ATP + 1,2-Diacyl-sn-glycerol ditetradecanoyl <-> ADP + 1,2-ditetradecanoyl-sn-glycerol 3-phosphate | cytosol_0 | 2.7.1.107 | fig|1382925.3.peg.724 | -
CDP-diacylglycerol synthetase (n-C14:0) | CTP + 1,2-ditetradecanoyl-sn-glycerol 3-phosphate <-> PPi + H+ + CDP-1,2-ditetradecanoylglycerol | cytosol_0 | 2.7.7.41 | fig|1382925.3.peg.239 | -
Phosphatidylserine syntase (n-C14:0) | L-Serine + CDP-1,2-ditetradecanoylglycerol -> CMP + 2 H+ + phosphatidylserine ditetradecanoyl | cytosol_0 | 2.7.8.8 | fig|1382925.3.peg.400 | -
Phosphatidylserine decarboxylase (n-C14:0) | 2 H+ + phosphatidylserine ditetradecanoyl <-> CO2 + phosphatidylethanolamine ditetradecanoyl | cytosol_0 | 4.1.1.65 | fig|1382925.3.peg.1388 | -
CDP-Diacylglycerol pyrophostatase (n-C14:0) | H2O + CDP-1,2-ditetradecanoylglycerol -> CMP + H+ + 1,2-ditetradecanoyl-sn-glycerol 3-phosphate | cytosol_0 | 3.6.1.26 | fig|1382925.3.peg.910 | -
Phosphatidylglycerol synthase (n-C14:0) | Glycerol-3-phosphate + CDP-1,2-ditetradecanoylglycerol <-> CMP + Phosphatidylglycerophosphate ditetradecanoyl | cytosol_0 | 2.7.8.5 | fig|1382925.3.peg.455 | -
phosphatidylglycerol phosphate phosphatase (n-C14:0) | H2O + Phosphatidylglycerophosphate ditetradecanoyl -> Phosphate + H+ + Phosphatidylglycerol ditetradecanoyl | cytosol_0 | 3.1.3.27 | fig|1382925.3.peg.764 | -
4-(phosphonooxy)threonine:NAD oxidoreductase | NAD + 4-(Phosphonooxy)-threonine <-> NADH + CO2 + 3-Amino-2-oxopropyl phosphate | cytosol_0 | 1.1.1.262 | fig|1382925.3.peg.7 | -
diacylglycerol kinase (n-C16:1) | ATP + 1,2-Diacyl-sn-glycerol dihexadec-9-enoyl <-> ADP + 1,2-dihexadec-9-enoyl-sn-glycerol 3-phosphate | cytosol_0 | 2.7.1.107 | fig|1382925.3.peg.724 | -
CDP-diacylglycerol synthetase (n-C16:1) | CTP + 1,2-dihexadec-9-enoyl-sn-glycerol 3-phosphate <-> PPi + H+ + CDP-1,2-dihexadec-9-enoylglycerol | cytosol_0 | 2.7.7.41 | fig|1382925.3.peg.239 | -
Phosphatidylserine syntase (n-C16:1) | L-Serine + CDP-1,2-dihexadec-9-enoylglycerol -> CMP + 2 H+ + phosphatidylserine dihexadec-9-enoyl | cytosol_0 | 2.7.8.8 | fig|1382925.3.peg.400 | -
Phosphatidylserine decarboxylase (n-C16:1) | 2 H+ + phosphatidylserine dihexadec-9-enoyl <-> CO2 + phosphatidylethanolamine dihexadec-9enoyl | cytosol_0 | 4.1.1.65 | fig|1382925.3.peg.1388 | -
CDP-Diacylglycerol pyrophostatase (n-C16:1) | H2O + CDP-1,2-dihexadec-9-enoylglycerol -> CMP + H+ + 1,2-dihexadec-9-enoyl-sn-glycerol 3-phosphate | cytosol_0 | 3.6.1.26 | fig|1382925.3.peg.910 | -
Phosphatidylglycerol synthase (n-C16:1) | Glycerol-3-phosphate + CDP-1,2-dihexadec-9-enoylglycerol <-> CMP + Phosphatidylglycerophosphate dihexadec-9-enoyl | cytosol_0 | 2.7.8.5 | fig|1382925.3.peg.455 | -
phosphatidylglycerol phosphate phosphatase (n-C16:1) | H2O + Phosphatidylglycerophosphate dihexadec-9-enoyl -> Phosphate + H+ + Phosphatidylglycerol dihexadec-9-enoyl | cytosol_0 | 3.1.3.27 | fig|1382925.3.peg.764 | -
LPS heptose kinase I (LPS core synthesis) | heptosyl-heptosyl-kdo2-lipidA + ATP -> 4 H+ + phospho-heptosyl-heptosyl-kdo2-lipidA + ADP | cytosol_0 | - | unknown gene | -
heptosyltransferase III (LPS core synthesis) | ADP-L-glycero-D-manno-heptose + phospho-heptosyl-heptosyl-kdo2-lipidA -> ADP + heptosyl-phospho-heptosyl-heptosyl-kdo2-lipidA | cytosol_0 | - | unknown gene | -
LPS heptose kinase II (LPS core synthesis) | ATP + heptosyl-phospho-heptosyl-heptosyl-kdo2-lipidA -> ADP + phospho-heptosyl-phospho-heptosyl-heptosyl-kdo2-lipidA + H+ | cytosol_0 | - | unknown gene | -
3-deoxy-D-manno-octulosonic acid transferase III (LPS core biosynthesis) | CMP-KDO + phospho-heptosyl-phospho-heptosyl-heptosyl-kdo2-lipidA -> CMP + kdo-phospho-heptosyl-phospho-heptosyl-heptosyl-kdo2-lipidA + H+ | cytosol_0 | - | unknown gene | -
rhamnosyltransferase I (LPS core biosynthesis) | 4 H+ + kdo-phospho-heptosyl-phospho-heptosyl-heptosyl-kdo2-lipidA + dTDP-rhamnose -> inner core oligosaccharide lipid A + dTDP | cytosol_0 | - | unknown gene | -
glucosyltransferase I (LPS core synthesis) | UDP-glucose + inner core oligosaccharide lipid A -> UDP + glucosyl-inner core oligosaccharide lipid A + 4 H+ | cytosol_0 | - | unknown gene | -
galactosyltransferase I (LPS core synthesis) | glucosyl-inner core oligosaccharide lipid A + UDP-glucose -> galactosyl-glucosyl-inner core oligosaccharide lipid A + UDP | cytosol_0 | - | unknown gene | -
glucosyltransferase II (LPS core synthesis) | UDP-glucose + galactosyl-glucosyl-inner core oligosaccharide lipid A -> UDP + glucosyl-galactosyl-glucosyl-inner core oligosaccharide lipid A | cytosol_0 | - | unknown gene | -
glucosyltransferase III (LPS core synthesis) | glucosyl-galactosyl-glucosyl-inner core oligosaccharide lipid A + UDP-glucose -> glucosyl-glucosyl-galactosyl-glucosyl-inner core oligosaccharide lipid A + UDP | cytosol_0 | - | unknown gene | -
heptosyltransferase IV (LPS core synthesis) | ADP-L-glycero-D-manno-heptose + glucosyl-glucosyl-galactosyl-glucosyl-inner core oligosaccharide lipid A -> ADP + core oligosaccharide lipid A | cytosol_0 | - | unknown gene | -
2-octaprenyl-6-methoxyphenol hydroxylase | O2 + 2-Octaprenyl-6-methoxyphenol -> H2O + 2-Octaprenyl-6-methoxy-1,4-benzoquinone | cytosol_0 | - | unknown gene | -
2-octaprenylphenol hydroxylase | 2 2-Octaprenylphenol + O2 -> 2 2-Octaprenyl-6-hydroxyphenol | cytosol_0 | - | unknown gene | -
Adenosine 3 5 bisphosphate 3 phosphohydrolase | H2O + Adenosine 3-5-bisphosphate -> Phosphate + AMP | cytosol_0 | 3.1.3.7 | unknown gene | -
Lysophospholipase L2 (2-acylglycerophosphotidate, n-C18:0) | ocdca + Glycerol-3-phosphate + 2 H+ -> H2O + 2-octadecanoyl-sn-glycerol 3-phosphate | cytosol_0 | 3.1.1.5 | unknown gene | -
Phospholipase A1 (phosphatidate, n-C18:0) (periplasm) | ocdca + H+ + 2-octadecanoyl-sn-glycerol 3-phosphate -> 1,2-dioctadecanoyl-sn-glycerol 3-phosphate + H2O | cytosol_0 | 3.1.1.32 | unknown gene | -
Malonyl-CoA:anthranilate N-malonyltransferase | Malonyl-CoA + Anthranilate <-> CoA + N-Malonylanthranilate | cytosol_0 | 2.3.1.113 | fig|1382925.3.peg.652 | -
biotin-carboxyl-carrier-protein:carbon-dioxide ligase (ADP-forming) | ATP + H2CO3 + Holo-[carboxylase] <-> ADP + Phosphate + H+ + Carboxybiotin-carboxyl-carrier protein | cytosol_0 | 6.3.4.14 | unknown gene and fig|1382925.3.peg.1099 and fig|1382925.3.peg.1098 and unknown gene | -
Acetyl-CoA:carbon-dioxide ligase (ADP-forming) | Acetyl-CoA + Carboxybiotin-carboxyl-carrier protein -> Malonyl-CoA + Holo-[carboxylase] | cytosol_0 | 6.4.1.2 | fig|1382925.3.peg.984 and fig|1382925.3.peg.581 | -